One subsystem of Path2Models BMID000000142170, a genome-scale metabolic model of Clostridium stercorarium subsp. stercorarium (strain ATCC 35414 / DSM 8532 / NCIMB 11754): 21 reactions and 11 genes.
The model assigns no subsystems; reactions are grouped by the KEGG pathway of their KEGG reaction, so a group may be only a fragment of its pathway. Arrows are two-way because the pipeline did not curate directions.

reaction | equation | compartment | EC | gene rule | PMID
5,10-Methylenetetrahydrofolate:dUMP C-methyltransferase | (6R)-5,10-methylenetetrahydrofolate + dUMP ⇌ dTMP + dihydrofolate(2-) | intracellular | 2.1.1.45 | Cst_c21140 | -
5,6,7,8-tetrahydrofolate:NAD+ oxidoreductase | H(+) + NADH(2-) + dihydrofolate(2-) ⇌ (6S)-5,6,7,8-tetrahydrofolate + NAD(+) | intracellular | 1.5.1.3 | Cst_c21130 | -
dihydrofolate:NAD+ oxidoreductase | H(+) + NADH(2-) + folate ⇌ dihydrofolate(2-) + NAD(+) | intracellular | 1.5.1.3 | Cst_c21130 | -
5,6,7,8-tetrahydrofolate:NADP+ oxidoreductase | H(+) + dihydrofolate(2-) + NADPH ⇌ NADP(+) + (6S)-5,6,7,8-tetrahydrofolate | intracellular | 1.5.1.3 | Cst_c21130 | -
dihydrofolate:NADP+ oxidoreductase | H(+) + NADPH + folate ⇌ dihydrofolate(2-) + NADP(+) | intracellular | 1.5.1.3 | Cst_c21130 | -
5,10-methylenetetrahydrofolate:NADP+ oxidoreductase | (6R)-5,10-methylenetetrahydrofolate + NADP(+) ⇌ (6R)-5,10-methenyltetrahydrofolate + NADPH | intracellular | 1.5.1.5 | Cst_c14650 | -
R04326 | H2O + N(1)-(5-phospho-D-ribosyl)glycinamide(1-) + (6R)-5,10-methenyltetrahydrofolate ⇌ 2 H(+) + N(2)-formyl-N(1)-(5-phospho-D-ribosyl)glycinamide(2-) + (6S)-5,6,7,8-tetrahydrofolate | intracellular | 2.1.2.2 | Cst_c21230 | -
10-Formyltetrahydrofolate:5'-phosphoribosylglycinamide formyltransferase | H(+) + N(2)-formyl-N(1)-(5-phospho-D-ribosyl)glycinamide(2-) + (6S)-5,6,7,8-tetrahydrofolate ⇌ 10-formyltetrahydrofolate(2-) + N(1)-(5-phospho-D-ribosyl)glycinamide(1-) | intracellular | 2.1.2.2 | Cst_c21230 or Cst_c01120 or Cst_c21220 | -
10-Formyltetrahydrofolate:5'-phosphoribosyl-5-amino-4-imidazolecarboxamide formyltransferase | 10-formyltetrahydrofolate(2-) + 5-amino-1-(5-phospho-D-ribosyl)imidazole-4-carboxamide(2-) ⇌ 5-formamido-1-(5-phospho-D-ribosyl)imidazole-4-carboxamide(2-) + (6S)-5,6,7,8-tetrahydrofolate | intracellular | 2.1.2.3 | Cst_c21220 or Cst_c01120 or Cst_c21230 | -
5,10-Methylenetetrahydrofolate:glycine hydroxymethyltransferase | (6R)-5,10-methylenetetrahydrofolate + H2O + glycine ⇌ L-serine + (6S)-5,6,7,8-tetrahydrofolate | intracellular | 2.1.2.1 | Cst_c07730 or Cst_c09840 | -
S-aminomethyldihydrolipoylprotein:(6S)-tetrahydrofolate aminomethyltransferase (ammonia-forming) | NH4(+) + dihydrolipoylprotein + (6R)-5,10-methylenetetrahydrofolate ⇌ (6S)-5,6,7,8-tetrahydrofolate + S(8)-aminomethyldihydrolipoylprotein | intracellular | 2.1.2.10 | Cst_c09840 or Cst_c07730 | -
5-Methyltetrahydrofolate:L-homocysteine S-methyltransferase | L-methionine zwitterion + (6S)-5,6,7,8-tetrahydrofolate ⇌ homocysteine zwitterion + 5-methyltetrahydrofolate(2-) | intracellular | 2.1.1.13, 2.1.1.14 | Cst_c26970 | -
10-Formyltetrahydrofolate:L-methionyl-tRNA N-formyltransferase | (6S)-5,6,7,8-tetrahydrofolate + N-formylmethionyl-tRNA(fMet) ⇌ 10-formyltetrahydrofolate(2-) + Met-tRNA(Met) | intracellular | 2.1.2.9 | Cst_c13490 | -
5,10-Methenyltetrahydrofolate 5-hydrolase (decyclizing) | H2O + (6R)-5,10-methenyltetrahydrofolate ⇌ H(+) + 10-formyltetrahydrofolate(2-) | intracellular | 3.5.4.9, 6.3.4.3 | Cst_c14650 | -
Formate:tetrahydrofolate ligase (ADP-forming) | ATP + formate + (6S)-5,6,7,8-tetrahydrofolate ⇌ 10-formyltetrahydrofolate(2-) + ADP + phosphate | intracellular | 3.5.4.9, 6.3.4.3 | Cst_c01120 or Cst_c21220 or Cst_c21230 | -
5,6,7,8-tetrahydrofolate:NAD+ oxidoreductase | 2 H(+) + 2 NADH(2-) + folate ⇌ (6S)-5,6,7,8-tetrahydrofolate + 2 NAD(+) | intracellular | 1.5.1.3 | Cst_c21130 | -
5,10-methylenetetrahydrofolate:NAD+ oxidoreductase | (6R)-5,10-methylenetetrahydrofolate + NAD(+) ⇌ NADH(2-) + (6R)-5,10-methenyltetrahydrofolate | intracellular | 1.5.1.15, 1.5.1.5 | Cst_c14650 | -
5-Formyltetrahydrofolate cyclo-ligase (ADP-forming) | H(+) + ATP + 5-Formyltetrahydrofolate ⇌ H(+) + (6R)-5,10-methenyltetrahydrofolate + ADP + phosphate | intracellular | 6.3.3.2 | Cst_c14930 | -
S-Aminomethyldihydrolipoylprotein:(6S)-tetrahydrofolate aminomethyltransferase (ammonia-forming) | H2O + (6R)-5,10-methenyltetrahydrofolate ⇌ H(+) + 5-Formyltetrahydrofolate | intracellular | 2.1.2.10 | Cst_c09840 | -
5,6,7,8-tetrahydrofolate:NADP+ oxidoreductase | 2 H(+) + 2 NADPH + folate ⇌ 2 NADP(+) + (6S)-5,6,7,8-tetrahydrofolate | intracellular | 1.5.1.3 | Cst_c21130 | -
5,10-Methylenetetrahydrofolate:D-alanine 2-hydroxymethyltransferase | D-alanine zwitterion + (6R)-5,10-methylenetetrahydrofolate + H2O ⇌ 2-methylserine zwitterion + (6S)-5,6,7,8-tetrahydrofolate | intracellular | 2.1.2.7 | Cst_c07730 or Cst_c09840 | -

Genes: Cst_c21230, Cst_c01120, Cst_c21220, Cst_c21140, Cst_c07730, Cst_c09840, Cst_c26970, Cst_c21130, Cst_c14650, Cst_c14930, Cst_c13490

Subsystem: One carbon pool by folate